Nitrogen metabolism in Escherichia coli TA280
Subsystem of AGORA2 Escherichia coli TA280, a genome-scale metabolic model of Escherichia coli TA280, version 2.01. It holds 6 reactions and 3 genes.

- Cyanate + Water => Carbamate in the cytosol. carbamate hydro-lyase (EC 4.2.1.104), encoded by ECNG_RS03720.
- Carbamate + 2 proton <=> Carbon dioxide + Ammonium in the cytosol. carbamate hydro-lyase (EC 4.2.1.104), encoded by ECNG_RS03720.
- Cyanate + proton + Bicarbonate <=> Carbamate + Carbon dioxide in the cytosol. Cyanate C-N-lyase, encoded by ECNG_RS03720.
- Nicotinamide adenine dinucleotide - reduced + 2 Nitric oxide + 2 O2 => proton + Nicotinamide adenine dinucleotide + 2 Nitrate in the cytosol. nitric oxide dioxygenase (EC 1.14.12.17), encoded by 656444.3.3556_88.peg.
- Nicotinamide adenine dinucleotide phosphate - reduced + 2 Nitric oxide + 2 O2 => proton + Nicotinamide adenine dinucleotide phosphate + 2 Nitrate in the cytosol. nitric oxide dioxygenase (EC 1.14.12.17), encoded by 656444.3.3556_88.peg.
- Water + 2 proton + (-)-Ureidoglycolate => Carbon dioxide + glyoxylate + 2 Ammonium in the cytosol. Ureidoglycolate hydrolase (EC 3.5.3.19), encoded by ECNG_RS04550.